One subsystem of bifermentans_gapfilled_from_cdiff_metabolomics_qc (Massachusetts-Host-Microbiome-Center/nmr-cdiff), a genome-scale metabolic model of an organism or community that the file does not name: 3 reactions.
The model file names no subsystems; reactions are grouped by the subsystem or pathway that their identifiers have in BiGG, VMH, KEGG or MetaCyc, so a group may be only a fragment of its pathway.

1. 6-Amino-2-oxohexanoate cyclation
   2-Oxo-6-aminocaproate → H2O + H+ + delta1-Piperideine-2-carboxylate  (cytosol)

2. saccharopine dehydrogenase (NAD+, L-glutamate-forming), EC 1.5.1.9
   H2O + NAD + Saccharopine → NADH + L-Glutamate + H+ + Allysine  (cytosol)

3. L-2-Aminoadipate-6-semialdehyde:NADP+ 6-oxidoreductase, EC 1.2.1.31
   H2O + NADP + 2-Aminoadipate 6-semialdehyde → NADPH + 2 H+ + L-2-Aminoadipate  (cytosol)

Subsystem: Lysine degradation